1382920.3 (emmamglass/Bacterial_Pathogens_GENRE_Database): D-Glutamine and D-glutamate metabolism
Organism: Helicobacter pylori oki102
3 reactions and 3 genes.
The model file names no subsystems; reactions are grouped by the subsystem or pathway that their identifiers have in BiGG, VMH, KEGG or MetaCyc, so a group may be only a fragment of its pathway.
Gene identifiers with a prefix, such as hpyb:HPOKI102_04270, appear to be sequence matches in KEGG and can belong to other species.

1. Glutamate Racemase, EC 5.1.1.3
   L-Glutamate <=> D-Glutamate  (cytosol)
   Genes: hpyb:HPOKI102_04270

2. UDP-N-acetylmuramoyl-L-alanine:D-glutamate ligase(ADP-forming), EC 6.3.2.9
   UDP-N-acetylmuramoyl-L-alanine + ATP + D-Glutamate => UDP-N-acetylmuramoyl-L-alanyl-D-glutamate + ADP + Phosphate + H+  (cytosol)
   Genes: hpyb:HPOKI102_04545

3. UDP-N-acetylmuramate:L-alanine ligase (ADP-forming), EC 6.3.2.8
   UDP-MurNAc + ATP + L-Alanine => UDP-N-acetylmuramoyl-L-alanine + ADP + Phosphate + H+  (cytosol)
   Genes: hpyb:HPOKI102_03900

Genes: hpyb:HPOKI102_04270, hpyb:HPOKI102_03900, hpyb:HPOKI102_04545